S74_minglc_871_04-11-2021 (andreas-wagner-uzh/community-assembly-2022): Pyruvate metabolism
Organism: an organism or community that the file does not name
5 reactions.
The model file names no subsystems; reactions are grouped by the subsystem or pathway that their identifiers have in BiGG, VMH, KEGG or MetaCyc, so a group may be only a fragment of its pathway.

1. Pyruvaldehyde:NAD+ oxidoreductase (R00203)
   H2O + NAD + mthgxl -> NADH + Pyruvate + H+  (cytosol)

2. (S)-Lactate:oxaloacetate oxidoreductase (R01447)
   Oxaloacetate + lac-L <-> Pyruvate + L-Malate  (cytosol)

3. Pyrophosphate:oxaloacetate carboxy-lyase (transphosphorylating) (R00346)
   PPi + Oxaloacetate <-> Phosphate + CO2 + Phosphoenolpyruvate  (cytosol)

4. 2-Hydroxyethylenedicarboxylate hydro-lyase (R04177)
   enol-Oxaloacetate <-> H2O + 2-Butynedioic acid  (cytosol)

5. Acetyl adenylate:CoA ligase (AMP-forming) (R00236)
   CoA + Acetyl adenylate <-> AMP + Acetyl-CoA  (cytosol)